Path2Models BMID000000141247: Reactions with no subsystem (part 1 of 8)
Organism: Cupriavidus necator (strain ATCC 17699 / H16 / DSM 428 / Stanier 337)
953 reactions and 1140 genes.

1. R05062 (MNXR15891_i), EC 1.1.2.8, 1.1.99.8
   prop-2-ynal + pyrroloquinoline quinol(3-) ⇌ prop-2-yn-1-ol + pyrroloquinoline quinone  (intracellular)
   Genes: H16_A1884 or H16_B1047

2. R03157 (MNXR15262_i), EC 3.1.2.4, 6.2.1.-
   CoA + ATP + 3-hydroxypropanoate ⇌ 3-hydroxypropanoyl-CoA(4-) + ADP + phosphate  (intracellular)
   Genes: H16_A0866 or H16_A0871 or H16_A2807 or H16_A2978 or H16_B0677 or H16_B0910

3. Cystathionine L-homocysteine-lyase (deaminating) (MNXR14767_i), EC 4.4.1.8
   H2O + cystathionine ⇌ homocysteine zwitterion + NH4(+) + pyruvate  (intracellular)
   Genes: H16_A1447

4. RXN0-5219
   NH4(+) + H(+) ⇌ NH4(+)  (intracellular)

5. MNXR23506_i
   NH4(+) ⇌ NH4(+) + H2O  (intracellular)

6. MNXR63351_i
   2 H(+) + H2O + dioxygen + 4-Imidazolone-5-propanoate ⇌ NH4(+) + formate + 4-oxoglutaramate  (intracellular)

7. R09094 (MNXR55423_i)
   H(+) + formate ⇌ CO(2) + H2  (intracellular)
   Genes: H16_A0640 or H16_A0641 or H16_A0642 or H16_A0644 or H16_A2934 or H16_A2936 or H16_A2937 or H16_B1452 or H16_B1453 or H16_B1454 or H16_B1700 or H16_B1701 or MetaCyc_GJUJ_2165_MONOMER or MetaCyc_GJUJ_2168_MONOMER or MetaCyc_GJUJ_2169_MONOMER

8. pyruvate:NAD+ 2-oxidoreductase (CoA-acetylating) (MNXR4132_i), EC 1.2.1.-, 1.2.1.51, 1.2.4.1, 1.8.1.4, 2.3.1.12
   CoA + pyruvate + NAD(+) ⇌ NADH(2-) + CO(2) + acetyl-CoA(4-)  (intracellular)
   Genes: H16_A1374 or H16_A1375 or H16_A1377 or H16_A1753 or H16_A2323 or H16_B0144 or H16_B0145 or H16_B0146 or H16_B1098 or H16_B1300 or H16_B2233 or H16_B2234 or H16_B2235 or MetaCyc_GJUJ_1371_MONOMER

9. Acetyl-CoA:carbon-dioxide ligase (ADP-forming) (MNXR48676_i), EC 6.4.1.2
   acetyl-CoA(4-) + Carboxybiotin-carboxyl-carrier protein ⇌ malonyl-CoA(5-) + Holo-[carboxylase]  (intracellular)
   Genes: H16_A1223 or H16_A2611 or H16_A3171 or H16_A3172 or H16_B1757

10. biotin-carboxyl-carrier-protein:carbon-dioxide ligase (ADP-forming) (MNXR48675_i), EC 6.3.4.14
   ATP + bicarbonate + Holo-[carboxylase] ⇌ Carboxybiotin-carboxyl-carrier protein + ADP + phosphate  (intracellular)
   Genes: H16_A3172 or H16_B1757 or H16_A1223 or H16_A2611 or H16_A3171

11. Tetrahydrosarcinapterin + Acetyl-CoA <=> 5-Methyl-H4SPT + CoA + CO (R10219_i), EC 2.3.1.-
   5,6,7,8-tetrahydrosarcinapterin + acetyl-CoA(4-) ⇌ 5-methyltetrahydrosarcinapterin(4-) + CoA + carbon monoxide(1+)  (intracellular)
   Genes: H16_A0437 or H16_A0439 or H16_A1724 or H16_A3369 or H16_A3370 or H16_B0744 or H16_B0745 or H16_B0815 or H16_B0816 or H16_B0817

12. MNXR61851_i, EC 2.3.1.9
   CoA + acetoacetyl-CoA ⇌ 2 acetyl-CoA(4-)  (intracellular)
   Genes: MetaCyc_GJUJ_6508_MONOMER or MetaCyc_GJUJ_4089_MONOMER or MetaCyc_GJUJ_4090_MONOMER or MetaCyc_GJUJ_4115_MONOMER or MetaCyc_GJUJ_4369_MONOMER or MetaCyc_GJUJ_4375_MONOMER or MetaCyc_GJUJ_4466_MONOMER or MetaCyc_GJUJ_5074_MONOMER or MetaCyc_GJUJ_5471_MONOMER or MetaCyc_GJUJ_170_MONOMER or MetaCyc_GJUJ_462_MONOMER or MetaCyc_GJUJ_866_MONOMER or MetaCyc_GJUJ_867_MONOMER or MetaCyc_GJUJ_871_MONOMER or MetaCyc_GJUJ_1294_MONOMER or MetaCyc_GJUJ_1435_MONOMER or MetaCyc_GJUJ_1442_MONOMER or MetaCyc_GJUJ_1525_MONOMER or MetaCyc_GJUJ_1705_MONOMER or MetaCyc_GJUJ_1712_MONOMER or MetaCyc_GJUJ_1856_MONOMER or MetaCyc_GJUJ_2116_MONOMER

13. MNXR61944_i, EC 2.3.1.86
   H(+) + NADH(2-) + acetyl-CoA(4-) + NADPH + malonyl-CoA ⇌ CoA + CO(2) + acyl-CoA + NADP(+) + NAD(+)  (intracellular)
   Genes: MetaCyc_GJUJ_5367_MONOMER or MetaCyc_GJUJ_3885_MONOMER or MetaCyc_GJUJ_4351_MONOMER or MetaCyc_GJUJ_4403_MONOMER or MetaCyc_GJUJ_4421_MONOMER or MetaCyc_GJUJ_4460_MONOMER or MetaCyc_GJUJ_4854_MONOMER or MetaCyc_GJUJ_4969_MONOMER or MetaCyc_GJUJ_5103_MONOMER or MetaCyc_GJUJ_5412_MONOMER or MetaCyc_GJUJ_1292_MONOMER or MetaCyc_GJUJ_1516_MONOMER or MetaCyc_GJUJ_1710_MONOMER or MetaCyc_GJUJ_1940_MONOMER or MetaCyc_GJUJ_2759_MONOMER or MetaCyc_GJUJ_2911_MONOMER or MetaCyc_GJUJ_3252_MONOMER or MetaCyc_GJUJ_3315_MONOMER or MetaCyc_GJUJ_3478_MONOMER or MetaCyc_GJUJ_6672_MONOMER or MetaCyc_GJUJ_6673_MONOMER

14. MNXR22988_i, EC 6.2.1.3
   diphosphate(3-) + AMP + acyl-CoA ⇌ CoA + ATP + oleate  (intracellular)
   Genes: MetaCyc_GJUJ_4068_MONOMER or MetaCyc_GJUJ_4113_MONOMER or MetaCyc_GJUJ_4384_MONOMER or MetaCyc_GJUJ_4617_MONOMER or MetaCyc_GJUJ_5040_MONOMER or MetaCyc_GJUJ_5078_MONOMER or MetaCyc_GJUJ_838_MONOMER or MetaCyc_GJUJ_865_MONOMER or MetaCyc_GJUJ_870_MONOMER or MetaCyc_GJUJ_1194_MONOMER or MetaCyc_GJUJ_1227_MONOMER or MetaCyc_GJUJ_1693_MONOMER or MetaCyc_GJUJ_1986_MONOMER or MetaCyc_GJUJ_2220_MONOMER or MetaCyc_GJUJ_2771_MONOMER or MetaCyc_GJUJ_4944_MONOMER or MetaCyc_GJUJ_5436_MONOMER or MetaCyc_GJUJ_285_MONOMER or MetaCyc_GJUJ_2044_MONOMER or MetaCyc_GJUJ_2118_MONOMER or MetaCyc_GJUJ_2713_MONOMER

15. MNXR22837_i, EC 2.1.1.-
   H(+) + dihydrosterculate + S-adenosyl-L-homocysteine ⇌ S-adenosyl-L-methionine + oleate  (intracellular)
   Genes: MetaCyc_GJUJ_2768_MONOMER

16. MNXR49860_i, EC 2.8.1.-
   H(+) + S-adenosyl-L-homocysteine + 5'-deoxyadenosine + L-methionine zwitterion + an unsulfurated sulfur acceptor + 2-methylthio-N-6-isopentyl adenosine-37 tRNA ⇌ 2 S-adenosyl-L-methionine + N-6-isopentyl adenosine-37 tRNA + S-sulfanyl-[acceptor]  (intracellular)
   Genes: MetaCyc_GJUJ_528_MONOMER

17. MNXR49618_i
   an L-cysteine desulfurase + S-sulfanyl-[acceptor] ⇌ an [L-cysteine desulfurase]-S-sulfanyl-L-cysteine + a sulfur acceptor  (intracellular)
   Genes: MetaCyc_GJUJ_3847_MONOMER or MetaCyc_GJUJ_4201_MONOMER or MetaCyc_GJUJ_5218_MONOMER or MetaCyc_GJUJ_1155_MONOMER

18. MNXR24160_i, EC 2.8.1.7
   L-cysteine zwitterion + an L-cysteine desulfurase ⇌ L-alanine zwitterion + an [L-cysteine desulfurase]-S-sulfanyl-L-cysteine  (intracellular)
   Genes: MetaCyc_GJUJ_3847_MONOMER or MetaCyc_GJUJ_4201_MONOMER or MetaCyc_GJUJ_5218_MONOMER or MetaCyc_GJUJ_1155_MONOMER

19. MNXR37414_i, EC 2.3.1.47
   H(+) + a pimelyl-[acp] + L-alanine zwitterion ⇌ 8-amino-7-oxononanoic acid zwitterion + CO(2) + holo-[acyl-carrier protein]  (intracellular)
   Genes: MetaCyc_GJUJ_181_MONOMER

20. Thioglucoside glucohydrolase (MNXR59228_i), EC 3.2.1.147
   H2O + a thioglucoside ⇌ sucrose + holo-[acyl-carrier protein]  (intracellular)
   Genes: MetaCyc_GJUJ_250_MONOMER

21. MNXR64084_i, EC 2.3.1.41
   a cis-delta15-C34:1-[acp] + a malonyl-[acp] ⇌ a cis-delta17-3-oxo-C36:1-[acp] + CO(2) + holo-[acyl-carrier protein]  (intracellular)
   Genes: MetaCyc_GJUJ_5370_MONOMER or MetaCyc_GJUJ_2532_MONOMER or MetaCyc_GJUJ_2536_MONOMER

22. MNXR64086_i, EC 1.1.1.100
   H(+) + a cis-delta17-3-oxo-C36:1-[acp] + NADPH ⇌ a cis-delta17-3-hydroxyC36:1-[acp] + NADP(+)  (intracellular)
   Genes: MetaCyc_GJUJ_4071_MONOMER or MetaCyc_GJUJ_4094_MONOMER or MetaCyc_GJUJ_4781_MONOMER or MetaCyc_GJUJ_5372_MONOMER or MetaCyc_GJUJ_5534_MONOMER or MetaCyc_GJUJ_5604_MONOMER or MetaCyc_GJUJ_6196_MONOMER or MetaCyc_GJUJ_6210_MONOMER or MetaCyc_GJUJ_742_MONOMER or MetaCyc_GJUJ_1284_MONOMER or MetaCyc_GJUJ_2534_MONOMER

23. Propane-1,2-diol:NAD+ 1-oxidoreductase (MNXR15079_i), EC 1.1.1.21
   H(+) + lactaldehyde + NADPH ⇌ propane-1,2-diol + NADP(+)  (intracellular)
   Genes: H16_A3186

24. MNXR55132_i
   2 H2O + NADP(+) + ergosta-5,7,24(28)-trien-3beta-ol ⇌ H(+) + dioxygen + episterol + NADPH  (intracellular)
   Genes: MetaCyc_GJUJ_2261_MONOMER or MetaCyc_GJUJ_2307_MONOMER

25. MNXR22215_i
   2 Fe(2+) + 2 dioxygen ⇌ 2 Fe(3+) + 2 superoxide  (intracellular)

26. MNXR62621_i
   H(+) + Fe(2+) + hydrogen peroxide ⇌ Fe(3+) + H2O + hydroxyl  (intracellular)

27. MNXR62372_i
   H(+) + 8-oxo-dGTP ⇌ dGTP(3-) + hydroxyl  (intracellular)

28. MNXR62371_i
   H(+) + 8-oxo-GTP ⇌ GTP + hydroxyl  (intracellular)

29. MNXR24366_i
   H2O + dGTP(3-) + an oxidized flavodoxin ⇌ a reduced flavodoxin + GTP  (intracellular)

30. MNXR24363_i
   H2O + dCTP(3-) + an oxidized flavodoxin ⇌ a reduced flavodoxin + CTP(3-)  (intracellular)

31. MNXR24364_i
   H2O + an oxidized flavodoxin + dUTP(3-) ⇌ UTP (3-) + a reduced flavodoxin  (intracellular)

32. MNXR49917_i, EC 1.97.1.4
   S-adenosyl-L-methionine + a reduced flavodoxin + a [formate C acetyltransferase]-glycine ⇌ a [formate C acetyltransferase]-glycin -2-yl radical + a flavodoxin semiquinone + 5'-deoxyadenosine + L-methionine zwitterion  (intracellular)
   Genes: MetaCyc_GJUJ_1377_MONOMER

33. MNXR49040_i, EC 2.8.1.6
   H(+) + biotin + 2 5'-deoxyadenosine + 2 L-methionine zwitterion + an unsulfurated sulfur acceptor ⇌ dethiobiotin(1-) + 2 S-adenosyl-L-methionine + S-sulfanyl-[acceptor]  (intracellular)
   Genes: MetaCyc_GJUJ_183_MONOMER

34. MNXR62633_i, EC 2.8.1.7
   H(+) + L-cysteine zwitterion + a sulfur acceptor ⇌ L-alanine zwitterion + S-sulfanyl-[acceptor]  (intracellular)
   Genes: MetaCyc_GJUJ_3847_MONOMER or MetaCyc_GJUJ_4201_MONOMER or MetaCyc_GJUJ_5218_MONOMER or MetaCyc_GJUJ_1155_MONOMER

35. MNXR49832_i, EC 2.8.1.7
   L-cysteine zwitterion + a [ThiI sulfur-carrier protein]-L-cysteine ⇌ a [ThiI sulfur-carrier protein]-S-sulfanylcysteine + L-alanine zwitterion  (intracellular)
   Genes: MetaCyc_GJUJ_4201_MONOMER or MetaCyc_GJUJ_5218_MONOMER or MetaCyc_GJUJ_1155_MONOMER

36. R02961 (MNXR19359_i), EC 2.1.1.72
   H(+) + DNA-6-Methyl-Amino-Purines + S-adenosyl-L-homocysteine ⇌ DNA-Adenines + S-adenosyl-L-methionine  (intracellular)
   Genes: MetaCyc_GJUJ_2580_MONOMER

37. MNXR64212_i, EC 2.1.1.35
   H(+) + S-adenosyl-L-homocysteine + a tRNA containing 5-methyluridine54 ⇌ S-adenosyl-L-methionine + a tRNA uridine54  (intracellular)
   Genes: MetaCyc_GJUJ_2338_MONOMER

38. S-Adenosyl-L-methionine:unsaturated-phospholipid methyltransferase (cyclizing) (MNXR19362_i), EC 2.1.1.79
   H(+) + S-adenosyl-L-homocysteine + a phospholipid cyclopropane fatty acid ⇌ a phospholipid olefinic fatty acid + S-adenosyl-L-methionine  (intracellular)
   Genes: MetaCyc_GJUJ_2768_MONOMER

39. MNXR9219_i, EC 2.1.1.196
   2 H(+) + S-adenosyl-L-methionine + cobalt-precorrin-7 ⇌ CO(2) + S-adenosyl-L-homocysteine + cobalt-precorrin-8x  (intracellular)

40. MNXR37818_i
   cobalt-precorrin-8x ⇌ cobyrinate  (intracellular)

41. MNXR63614_i, EC 6.3.5.11
   2 H2O + 2 ATP + 2 L-glutamine zwitterion + cobyrinate ⇌ 3 H(+) + 2 ADP + 2 L-glutamate + 2 phosphate + cob(II)yrinic acid a,c diamide(4-)  (intracellular)

42. MNXR62101_i, EC 1.16.8.1
   3 H(+) + flavin mononucleotide + 2 cob(I)yrinate a,c-diamide ⇌ FMNH2 + 2 cob(II)yrinic acid a,c diamide(4-)  (intracellular)

43. MNXR23444_i, EC 1.14.99.40
   H(+) + NADH(2-) + FMNH2 + dioxygen ⇌ 5,6-dimethylbenzimidazole + D-erythrose 4-phosphate(2-) + unknown + NAD(+)  (intracellular)

44. MNXR24134_i
   selenophosphate + tRNA containing 5-methylaminomethyl-2-thiouridylate ⇌ tRNA containing 5-methylaminomethyl-2-selenouridine + unknown  (intracellular)
   Genes: MetaCyc_GJUJ_329_MONOMER

45. Lactaldehyde:NAD+ 1-oxidoreductase (MNXR15070_i), EC 1.1.1.21
   H(+) + NADH(2-) + methylglyoxal ⇌ lactaldehyde + NAD(+)  (intracellular)
   Genes: H16_A3186

46. 2-Propyn-1-al:NAD+ oxidoreductase (MNXR15207_i), EC 1.2.1.3
   H2O + prop-2-ynal + NAD(+) ⇌ 2 H(+) + NADH(2-) + propynoate  (intracellular)
   Genes: H16_A0232 or H16_A0745 or H16_A1495 or H16_A3345 or H16_B0421 or H16_B0737 or H16_B0833 or H16_B1534 or H16_B1735 or H16_B1751 or H16_B1835 or H16_B1879 or H16_B1960 or H16_B2444

47. Hydrogen:NAD+ oxidoreductase (MNXR56781_i), EC 1.12.1.2, 1.8.1.15
   H(+) + NADH(2-) ⇌ NAD(+) + H2  (intracellular)
   Genes: PHG088 or PHG089 or PHG090 or PHG091

48. Reduced ferredoxin:dinitrogen oxidoreductase (ATP-hydrolysing) (MNXR59109_i), EC 1.18.6.1
   H2 ⇌ 2 H(+) + 2 e(-)  (intracellular)
   Genes: MetaCyc_GJUJ_2164_MONOMER or MetaCyc_GJUJ_2165_MONOMER or MetaCyc_GJUJ_2167_MONOMER or MetaCyc_GJUJ_2169_MONOMER

49. MNXR64198_i
   thioredoxin ⇌ thioredoxin disulfide + 2 e(-)  (intracellular)

50. O3-acetyl-L-serine:thiosulfate 2-amino-2-carboxyethyltransferase (reducing, L-cysteine-forming) (MNXR15807_i), EC 2.5.1.47, 2.5.1.49, 4.2.99.8
   H(+) + thioredoxin + trioxidosulfanidosulfate(1-) + O-acetyl-L-serine zwitterion ⇌ thioredoxin disulfide + acetate + L-cysteine zwitterion + HSO(3)(-)  (intracellular)
   Genes: H16_A0807 or H16_A1903 or H16_B2378 or H16_A1313 or H16_B2229

51. citrate oxaloacetate-lyase (forming acetate from the pro-S carboxymethyl group of citrate) (MNXR1171_i), EC 4.1.3.6
   citrate ⇌ acetate + oxaloacetate  (intracellular)
   Genes: H16_A2635 or H16_B0353 or H16_B0680 or H16_B2113 or H16_A1229 or H16_A2627 or H16_B0357 or H16_B0414 or H16_B2211 or MetaCyc_GJUJ_4063_MONOMER or MetaCyc_GJUJ_4387_MONOMER or MetaCyc_GJUJ_5813_MONOMER or MetaCyc_GJUJ_2602_MONOMER

52. phenyl acetate acetylhydrolase (MNXR35585_i), EC 3.1.1.2
   H2O + phenyl acetate ⇌ H(+) + acetate + phenol  (intracellular)
   Genes: MetaCyc_GJUJ_2090_MONOMER

53. aryl-sulfate sulfohydrolase (MNXR59230_i), EC 3.1.6.1
   H(+) + phenol + sulfate ⇌ aryl sulfate + H2O  (intracellular)
   Genes: MetaCyc_GJUJ_5231_MONOMER or MetaCyc_GJUJ_4025_MONOMER or MetaCyc_GJUJ_4190_MONOMER

54. O3-Acetyl-L-serine acetate-lyase (adding hydrogen sulfide) (MNXR15376_i), EC 2.5.1.47
   2 H(+) + acetate + L-selenocysteine zwitterion ⇌ H(+) + O-acetyl-L-serine zwitterion + hydrogen selenide  (intracellular)
   Genes: MetaCyc_GJUJ_6078_MONOMER or MetaCyc_GJUJ_806_MONOMER or MetaCyc_GJUJ_1872_MONOMER

55. MNXR32316_i, EC 2.1.1.152
   H(+) + S-adenosyl-L-homocysteine + acetate + precorrin-6A ⇌ precorrin-5(8-) + S-adenosyl-L-methionine + H2O  (intracellular)
   Genes: MetaCyc_GJUJ_2958_MONOMER

56. MNXR17541_i, EC 2.1.1.-
   H(+) + S-adenosyl-L-homocysteine + cobalt-precorrin-7 ⇌ S-adenosyl-L-methionine + cobalt-precorrin-6B  (intracellular)

57. MNXR1262_i
   H(+) + cobalt-precorrin-6A + NADPH ⇌ cobalt-precorrin-6B + NADP(+)  (intracellular)

58. MNXR62581_i, EC 1.6.5.2
   H(+) + plastoquinone-9 + NADPH ⇌ plastoquinol-9 + NADP(+)  (intracellular)
   Genes: MetaCyc_GJUJ_615_MONOMER

59. MNXR26753_i, EC 1.10.3.9
   2 plastoquinol-9 + dioxygen ⇌ 2 plastoquinone-9 + 2 H2O + 4 hnu  (intracellular)

60. Plastoquinol:oxidized-plastocyanin oxidoreductase (MNXR60778_i), EC 1.10.9.1, 1.10.99.1
   2 H(+) + plastoquinol-9 + 2 an oxidized plastocyanin ⇌ 4 H(+) + plastoquinone-9 + 2 a reduced plastocyanin  (intracellular)

61. plastocyanin:ferredoxin oxidoreductase (light-dependent) (MNXR61180_i), EC 1.97.1.12
   reduced ferredoxin + an oxidized plastocyanin ⇌ oxidized ferredoxin + hnu + a reduced plastocyanin  (intracellular)

62. Ferredoxin:NADP+ oxidoreductase (MNXR2293_i), EC 1.18.1.2
   H(+) + 2 reduced ferredoxin + NADP(+) ⇌ 2 oxidized ferredoxin + NADPH  (intracellular)
   Genes: MetaCyc_GJUJ_3813_MONOMER or MetaCyc_GJUJ_4446_MONOMER

63. MNXR61480_i, EC 1.2.7.3
   CO(2) + 2 reduced ferredoxin + succinyl-CoA ⇌ CoA + 2 oxidized ferredoxin + 2-oxoglutarate  (intracellular)

64. 2-Oxoglutarate dehydrogenase complex (MNXR595_i), EC 1.2.1.52, 1.2.4.2, 1.8.1.4, 2.3.1.61
   CoA + 2-oxoglutarate + NAD(+) ⇌ NADH(2-) + CO(2) + succinyl-CoA(5-)  (intracellular)
   Genes: H16_A1377 or H16_A2323 or H16_A2324 or H16_A2325 or H16_B1098

65. 2-oxoglutarate:[dihydrolipoyllysine-residue succinyltransferase]-lipoyllysine 2-oxidoreductase (decarboxylating, acceptor-succinylating) (MNXR48458_i), EC 1.2.4.2
   2 H(+) + 2-oxoglutarate + Enzyme N6-(lipoyl)lysine ⇌ CO(2) + [Dihydrolipoyllysine-residue succinyltransferase] S-succinyldihydrolipoyllysine  (intracellular)
   Genes: H16_A1377 or H16_A2323 or H16_A2324 or H16_A2325 or H16_B1098

66. RXN-13158.c (MNXR5662_i), EC 1.1.1.85
   NAD(+) + (2R,3S)-3-isopropylmalate(2-) ⇌ NADH(2-) + CO(2) + 4-methyl-2-oxopentanoate  (intracellular)
   Genes: H16_A2619 or MetaCyc_GJUJ_477_MONOMER or MetaCyc_GJUJ_2101_MONOMER or MetaCyc_GJUJ_2586_MONOMER

67. MNXR61998_i, EC 1.2.4.4
   H(+) + 4-methyl-2-oxopentanoate + an [apo BCAA dehydrogenase E2 protein] N6-lipoyl-L-lysine ⇌ a [apo BCAA dehydrogenase E2 protein] N6-S-[3-methylbutanoyl]dihydrolipoyl-L-lysine + CO(2)  (intracellular)
   Genes: MetaCyc_GJUJ_5933_MONOMER

68. MNXR61993_i, EC 2.3.1.168
   a [apo BCAA dehydrogenase E2 protein] N6-S-[3-methylbutanoyl]dihydrolipoyl-L-lysine + CoA ⇌ an [apo BCAA dehydrogenase E2 protein] N6-dihydrolipoyl-L-lysine + isovaleryl-CoA  (intracellular)
   Genes: MetaCyc_GJUJ_5935_MONOMER

69. MNXR22918_i, EC 1.8.1.4
   H(+) + NADH(2-) + an [apo BCAA dehydrogenase E2 protein] N6-lipoyl-L-lysine ⇌ an [apo BCAA dehydrogenase E2 protein] N6-dihydrolipoyl-L-lysine + NAD(+)  (intracellular)
   Genes: MetaCyc_GJUJ_4804_MONOMER or MetaCyc_GJUJ_1374_MONOMER or MetaCyc_GJUJ_2291_MONOMER or MetaCyc_GJUJ_3688_MONOMER

70. MNXR37192_i, EC 2.3.1.168
   2-methylbutanoyl-CoA + an [apo BCAA dehydrogenase E2 protein] N6-dihydrolipoyl-L-lysine ⇌ [lipoamide acyltransferase] N6-S-[2-methylbutanoyl]dihydrolipoyl-L-lysine + CoA  (intracellular)
   Genes: MetaCyc_GJUJ_5935_MONOMER

71. MNXR20554_i, EC 1.2.4.4
   (S)-3-methyl-2-oxovalerate + an [apo BCAA dehydrogenase E2 protein] N6-lipoyl-L-lysine ⇌ [lipoamide acyltransferase] N6-S-[2-methylbutanoyl]dihydrolipoyl-L-lysine + CO(2)  (intracellular)
   Genes: MetaCyc_GJUJ_5933_MONOMER

72. MNXR62871_i, EC 4.1.1.-
   H(+) + 3-oxo monocarboxylic acid ⇌ CO(2) + methyl ketone  (intracellular)

73. MNXR63289_i
   H(+) + 2-acetyllactate + an oxidized electron acceptor ⇌ CO(2) + butane-2,3-dione + AH2  (intracellular)

74. succinate:acceptor oxidoreductase (MNXR56677_i), EC 1.3.99.1
   AH2 + fumarate(2-) ⇌ succinate(2-) + an oxidized electron acceptor  (intracellular)
   Genes: H16_A2629 or H16_A2630 or H16_A2631 or H16_A2632 or MetaCyc_GJUJ_3915_MONOMER or MetaCyc_GJUJ_2596_MONOMER or MetaCyc_GJUJ_2598_MONOMER or MetaCyc_GJUJ_2599_MONOMER

75. MNXR62055_i, EC 1.14.-.-
   H2O + 3-demethylubiquinol-8 + an oxidized electron acceptor ⇌ 5-methoxy-2-methyl-3-octaprenylhydroquinone + AH2 + dioxygen  (intracellular)
   Genes: MetaCyc_GJUJ_3296_MONOMER

76. MNXR36762_i, EC 2.1.1.201
   H(+) + 5-methoxy-2-methyl-3-octaprenylhydroquinone + S-adenosyl-L-homocysteine ⇌ S-adenosyl-L-methionine + 6-methoxy-2-octaprenylhydroquinone  (intracellular)
   Genes: MetaCyc_GJUJ_445_MONOMER

77. MNXR36761_i, EC 1.14.13.-
   H2O + NADP(+) + 6-methoxy-2-octaprenylhydroquinone ⇌ H(+) + 2-methoxy-6-(all-trans-octaprenyl)phenol + dioxygen + NADPH  (intracellular)
   Genes: MetaCyc_GJUJ_504_MONOMER

78. MNXR62143_i, EC 1.14.14.-
   H2O + Cl(-) + 6-chlorohydroxyquinol + FAD ⇌ H(+) + 2,6-dichloro-p-hydroquinone + FADH2 + dioxygen  (intracellular)
   Genes: MetaCyc_GJUJ_4203_MONOMER

79. MNXR62142_i
   H2O + 2,6-dichloro-p-hydroquinone + Cl(-) + FAD ⇌ FADH2 + dioxygen + 2,4,6-trichlorophenol  (intracellular)
   Genes: MetaCyc_GJUJ_4203_MONOMER

80. ammonia monooxygenase (MNXR61178_i), EC 1.14.99.39
   H2O + hydroxylamine + an oxidized electron acceptor ⇌ NH4(+) + AH2 + dioxygen  (intracellular)
   Genes: MetaCyc_GJUJ_3685_MONOMER

81. MNXR62664_i, EC 1.3.99.4
   an oxidized electron acceptor + cholest-4-en-3-one ⇌ cholest-dien-3-one + AH2  (intracellular)
   Genes: MetaCyc_GJUJ_4346_MONOMER

82. MNXR61909_i, EC 1.3.99.-
   crotonobetainyl-CoA + AH2 ⇌ gamma-butyrobetainyl-CoA + an oxidized electron acceptor  (intracellular)
   Genes: MetaCyc_GJUJ_5076_MONOMER

83. MNXR63868_i, EC 2.8.3.-
   4-(trimethylammonio)butanoate + L-carnitinyl-CoA ⇌ (R)-carnitine + gamma-butyrobetainyl-CoA  (intracellular)
   Genes: MetaCyc_GJUJ_3800_MONOMER or MetaCyc_GJUJ_4065_MONOMER or MetaCyc_GJUJ_4077_MONOMER or MetaCyc_GJUJ_4323_MONOMER or MetaCyc_GJUJ_4389_MONOMER or MetaCyc_GJUJ_4395_MONOMER or MetaCyc_GJUJ_4414_MONOMER or MetaCyc_GJUJ_4554_MONOMER or MetaCyc_GJUJ_4614_MONOMER or MetaCyc_GJUJ_4621_MONOMER or MetaCyc_GJUJ_4680_MONOMER or MetaCyc_GJUJ_5077_MONOMER or MetaCyc_GJUJ_5153_MONOMER or MetaCyc_GJUJ_5440_MONOMER or MetaCyc_GJUJ_5448_MONOMER or MetaCyc_GJUJ_5449_MONOMER or MetaCyc_GJUJ_5540_MONOMER or MetaCyc_GJUJ_5703_MONOMER or MetaCyc_GJUJ_5814_MONOMER or MetaCyc_GJUJ_5859_MONOMER or MetaCyc_GJUJ_5910_MONOMER or MetaCyc_GJUJ_6138_MONOMER or MetaCyc_GJUJ_6180_MONOMER or MetaCyc_GJUJ_6193_MONOMER or MetaCyc_GJUJ_6232_MONOMER or MetaCyc_GJUJ_1231_MONOMER or MetaCyc_GJUJ_1545_MONOMER or MetaCyc_GJUJ_2046_MONOMER or MetaCyc_GJUJ_2105_MONOMER or MetaCyc_GJUJ_2354_MONOMER or MetaCyc_GJUJ_2391_MONOMER or MetaCyc_GJUJ_2562_MONOMER or MetaCyc_GJUJ_2735_MONOMER or MetaCyc_GJUJ_2748_MONOMER or MetaCyc_GJUJ_2829_MONOMER or MetaCyc_GJUJ_3166_MONOMER or MetaCyc_GJUJ_3341_MONOMER

84. MNXR62007_i, EC 6.2.1.-
   diphosphate(3-) + AMP + L-carnitinyl-CoA ⇌ CoA + (R)-carnitine + ATP  (intracellular)
   Genes: MetaCyc_GJUJ_5078_MONOMER

85. Isoquinoline:acceptor 1-oxidoreductase (hydroxylating) (MNXR56450_i), EC 1.3.99.16
   H2O + isoquinoline + an oxidized electron acceptor ⇌ AH2 + isoquinolin-1(2H)-one  (intracellular)
   Genes: MetaCyc_GJUJ_5226_MONOMER or MetaCyc_GJUJ_5227_MONOMER or MetaCyc_GJUJ_1649_MONOMER or MetaCyc_GJUJ_1650_MONOMER

86. MNXR62678_i, EC 1.3.99.-
   3-oxo-23,24-bisnorchol-4-en-22-oyl-CoA + an oxidized electron acceptor ⇌ 3-oxo-23,24-bisnorchol-4,17(20)-dien-22-oyl-CoA + AH2  (intracellular)
   Genes: MetaCyc_GJUJ_1288_MONOMER

87. MNXR22339_i, EC 4.2.1.-
   3-oxo-23,24-bisnorchol-4,17(20)-dien-22-oyl-CoA + H2O ⇌ 3-oxo-23,24-bisnorchol-4-en-17-ol-22-oyl-CoA  (intracellular)

88. MNXR62679_i, EC 2.3.1.-
   androstenedione + propanoyl-CoA ⇌ 3-oxo-23,24-bisnorchol-4-en-17-ol-22-oyl-CoA  (intracellular)
   Genes: MetaCyc_GJUJ_839_MONOMER or MetaCyc_GJUJ_2116_MONOMER

89. MNXR62673_i, EC 1.3.99.-
   3-oxochol-4-en-24-oyl-CoA + an oxidized electron acceptor ⇌ 3-oxochol-4,22-dien-24-oyl-CoA + AH2  (intracellular)

90. MNXR22323_i, EC 4.2.1.-
   3-oxochol-4,22-dien-24-oyl-CoA + H2O ⇌ 22-hydroxy-3-oxochol-4-en-24-oyl-CoA  (intracellular)

91. MNXR22324_i, EC 1.1.1.35
   H(+) + NADH(2-) + 3,22-dioxochol-4-en-24-oyl-CoA ⇌ NAD(+) + 22-hydroxy-3-oxochol-4-en-24-oyl-CoA  (intracellular)
   Genes: MetaCyc_GJUJ_4097_MONOMER or MetaCyc_GJUJ_5355_MONOMER

92. L-Histidinol:NAD+ oxidoreductase (MNXR2968_i), EC 1.1.1.23
   3 H(+) + 2 NADH(2-) + L-histidine zwitterion ⇌ L-histidinol(1+) + H2O + 2 NAD(+)  (intracellular)
   Genes: H16_A3416 or MetaCyc_GJUJ_1687_MONOMER or MetaCyc_GJUJ_3380_MONOMER

93. MNXR21742_i, EC 1.1.1.15
   H(+) + NADH(2-) + L-xylulose ⇌ xylitol + NAD(+)  (intracellular)
   Genes: MetaCyc_GJUJ_1906_MONOMER

94. MNXR22908_i, EC 1.1.1.1
   H(+) + NADH(2-) + 2-methylbutanal ⇌ 2-methylbutan-1-ol + NAD(+)  (intracellular)
   Genes: MetaCyc_GJUJ_4224_MONOMER or MetaCyc_GJUJ_5137_MONOMER or MetaCyc_GJUJ_5402_MONOMER or MetaCyc_GJUJ_5445_MONOMER or MetaCyc_GJUJ_6170_MONOMER or MetaCyc_GJUJ_756_MONOMER or MetaCyc_GJUJ_3294_MONOMER or MetaCyc_GJUJ_3465_MONOMER

95. MNXR20262_i, EC 1.1.1.15
   H(+) + NADH(2-) + D-sorbose ⇌ D-iditol + NAD(+)  (intracellular)
   Genes: MetaCyc_GJUJ_1906_MONOMER

96. 3-Methylbutanol:NAD(P) oxidoreductase (MNXR16261_i), EC 1.1.1.1, 1.1.1.265
   H(+) + NADH(2-) + 3-methylbutanal ⇌ isoamylol + NAD(+)  (intracellular)
   Genes: MetaCyc_GJUJ_4224_MONOMER or MetaCyc_GJUJ_5137_MONOMER or MetaCyc_GJUJ_5402_MONOMER or MetaCyc_GJUJ_5445_MONOMER or MetaCyc_GJUJ_6170_MONOMER or MetaCyc_GJUJ_756_MONOMER or MetaCyc_GJUJ_3294_MONOMER or MetaCyc_GJUJ_3465_MONOMER

97. MNXR22890_i, EC 1.1.1.1
   H(+) + NADH(2-) + isobutyraldehyde ⇌ isobutanol + NAD(+)  (intracellular)
   Genes: MetaCyc_GJUJ_4224_MONOMER or MetaCyc_GJUJ_5137_MONOMER or MetaCyc_GJUJ_5402_MONOMER or MetaCyc_GJUJ_5445_MONOMER or MetaCyc_GJUJ_6170_MONOMER or MetaCyc_GJUJ_756_MONOMER or MetaCyc_GJUJ_3294_MONOMER or MetaCyc_GJUJ_3465_MONOMER

98. MNXR62829_i, EC 1.14.13.-
   2 H(+) + NADH(2-) + dioxygen + 2,3-dihydroxybenzoate ⇌ CO(2) + pyrogallol + H2O + NAD(+)  (intracellular)

99. RXN-13173
   pyrogallol + dioxygen ⇌ (3E)-2-oxohex-3-enedioate + 2 H(+)  (intracellular)

100. MNXR63219_i
   H(+) + a 2(R)-hydroperoxy fatty acid ⇌ CO(2) + H2O + fatty aldehyde  (intracellular)

101. MNXR63220_i, EC 1.2.1.3
   H2O + fatty aldehyde + NAD(+) ⇌ H(+) + NADH(2-) + fatty acid anion  (intracellular)
   Genes: MetaCyc_GJUJ_3923_MONOMER or MetaCyc_GJUJ_4129_MONOMER or MetaCyc_GJUJ_4444_MONOMER or MetaCyc_GJUJ_4540_MONOMER or MetaCyc_GJUJ_5237_MONOMER or MetaCyc_GJUJ_5435_MONOMER or MetaCyc_GJUJ_5451_MONOMER or MetaCyc_GJUJ_5660_MONOMER or MetaCyc_GJUJ_6144_MONOMER or MetaCyc_GJUJ_232_MONOMER or MetaCyc_GJUJ_744_MONOMER or MetaCyc_GJUJ_1111_MONOMER or MetaCyc_GJUJ_1492_MONOMER

102. N-Acyl-D-amino acid amidohydrolase (MNXR7062_i), EC 3.5.1.81
   H2O + a N-acyl-D-amino acid ⇌ fatty acid anion + a D-amino acid  (intracellular)
   Genes: MetaCyc_GJUJ_4238_MONOMER or MetaCyc_GJUJ_4829_MONOMER

103. aldehyde:NADP+ oxidoreductase (MNXR7114_i), EC 1.2.1.4, 1.2.1.5
   H2O + aldehyde + NADP(+) ⇌ 2 H(+) + NADPH + fatty acid anion  (intracellular)
   Genes: MetaCyc_GJUJ_5535_MONOMER or MetaCyc_GJUJ_5579_MONOMER or MetaCyc_GJUJ_5617_MONOMER or MetaCyc_GJUJ_3309_MONOMER

104. 3-Acylpyruvate acylhydrolase (MNXR14623_i), EC 3.7.1.5
   H2O + 3-acylpyruvate ⇌ H(+) + pyruvate + fatty acid anion  (intracellular)
   Genes: MetaCyc_GJUJ_4136_MONOMER or MetaCyc_GJUJ_4581_MONOMER

105. Monocarboxylic acid amide amidohydrolase (MNXR35946_i), EC 3.5.1.4
   H2O + monocarboxylic acid amide ⇌ H(+) + NH4(+) + fatty acid anion  (intracellular)
   Genes: MetaCyc_GJUJ_4236_MONOMER or MetaCyc_GJUJ_4590_MONOMER or MetaCyc_GJUJ_4878_MONOMER or MetaCyc_GJUJ_5713_MONOMER or MetaCyc_GJUJ_5826_MONOMER or MetaCyc_GJUJ_1724_MONOMER or MetaCyc_GJUJ_2463_MONOMER or MetaCyc_GJUJ_5574_MONOMER or MetaCyc_GJUJ_6007_MONOMER or MetaCyc_GJUJ_1466_MONOMER or MetaCyc_GJUJ_1506_MONOMER or MetaCyc_GJUJ_2054_MONOMER or MetaCyc_GJUJ_3350_MONOMER

106. Acyl-CoA hydrolase (MNXR10704_i), EC 3.1.2.18, 3.1.2.19, 3.1.2.20
   H2O + acyl-CoA ⇌ H(+) + CoA + fatty acid anion  (intracellular)
   Genes: MetaCyc_GJUJ_1497_MONOMER or MetaCyc_GJUJ_4941_MONOMER or MetaCyc_GJUJ_465_MONOMER

107. MNXR61872_i, EC 3.5.1.14
   H2O + an N-acylated aliphatic-L-amino acid ⇌ fatty acid anion + an aliphatic L-amino acid  (intracellular)
   Genes: MetaCyc_GJUJ_4198_MONOMER or MetaCyc_GJUJ_4914_MONOMER

108. MNXR61866_i, EC 2.5.1.26
   fatty acid anion + 1-alkyl-glycerone 3-phosphate ⇌ 1-acylglycerone 3-phosphate + fatty alcohol  (intracellular)
   Genes: MetaCyc_GJUJ_4903_MONOMER

109. Acyl phosphate phosphohydrolase (MNXR6741_i), EC 3.6.1.7
   H(+) + fatty acid anion + phosphate ⇌ acyl monophosphate + H2O  (intracellular)
   Genes: MetaCyc_GJUJ_3289_MONOMER

110. N-Acyl-D-aspartate amidohydrolase (MNXR54743_i), EC 3.5.1.83
   H2O + N-acyl-D-aspartic acid ⇌ fatty acid anion + D-aspartate(1-)  (intracellular)
   Genes: MetaCyc_GJUJ_5824_MONOMER

111. Carboxylic-ester hydrolase (MNXR59173_i), EC 3.1.1.1
   H(+) + fatty acid anion + a primary alcohol ⇌ carboxylic ester + H2O  (intracellular)
   Genes: MetaCyc_GJUJ_3998_MONOMER or MetaCyc_GJUJ_2131_MONOMER or MetaCyc_GJUJ_4861_MONOMER

112. 1,2-Diacyl-sn-glycerol acylhydrolase (MNXR59385_i), EC 3.1.1.-, 3.1.1.3
   H2O + 1,2-diacyl-sn-glycerol ⇌ H(+) + 2-acylglycerol + fatty acid anion  (intracellular)

113. MNXR63184_i
   2-acylglycerol ⇌ a monoacylglycerol  (intracellular)

114. MNXR62931_i, EC 1.4.3.19
   H(+) + 2-iminoacetate + H2O ⇌ NH4(+) + glyoxylate  (intracellular)

115. MNXR22522_i
   2 H2O + acetyl-CoA(4-) ⇌ 5 H(+) + CoA + glyoxylate  (intracellular)

116. MNXR23967_i
   H2O + ammoniodiacetate ⇌ 2 H(+) + glycine + glyoxylate  (intracellular)

117. nitrilotriacetate,FMNH2:oxygen oxidoreductase (glyoxylate-forming) (MNXR61228_i), EC 1.14.14.10
   H2O + ammoniodiacetate + flavin mononucleotide + glyoxylate ⇌ FMNH2 + dioxygen + nitrilotriacetate  (intracellular)
   Genes: MetaCyc_GJUJ_5184_MONOMER or MetaCyc_GJUJ_5928_MONOMER

118. MNXR55407_i, EC 1.14.14.5
   H(+) + butanal + H2O + flavin mononucleotide + HSO(3)(-) ⇌ FMNH2 + dioxygen + butane-1-sulfonate  (intracellular)
   Genes: MetaCyc_GJUJ_5565_MONOMER or MetaCyc_GJUJ_2212_MONOMER

119. MNXR55404_i, EC 1.14.14.5
   H(+) + H2O + glycolaldehyde + flavin mononucleotide + HSO(3)(-) ⇌ 2-hydroxyethane-1-sulfonate + FMNH2 + dioxygen  (intracellular)
   Genes: MetaCyc_GJUJ_5565_MONOMER or MetaCyc_GJUJ_2212_MONOMER

120. MNXR62280_i, EC 1.4.3.4
   H2O + dioxygen + 5-MeOT ⇌ NH4(+) + hydrogen peroxide + 5-methoxyindoleacetaldehyde  (intracellular)
   Genes: MetaCyc_GJUJ_830_MONOMER

121. MNXR24226_i
   H(+) + NH4(+) ⇌ NH4(+)  (intracellular)

122. L-aspartate:NADP+ oxidoreductase (deaminating) (MNXR8594_i), EC 1.4.1.21
   H2O + L-aspartate(1-) + NADP(+) ⇌ H(+) + NH4(+) + oxaloacetate + NADPH  (intracellular)
   Genes: MetaCyc_GJUJ_4443_MONOMER